One subsystem of Draft network merged draft, a genome-scale metabolic model of Ralstonia pseudosolanacearum GMI1000: 4 reactions.
The model file names no subsystems; reactions are grouped by the subsystem or pathway that their identifiers have in BiGG, VMH, KEGG or MetaCyc, so a group may be only a fragment of its pathway.

reaction | equation | compartment | EC | gene rule | PMID
Glycerol teichoic acid  n45   unlinked  glucose substituted | 45 CDPglycerol C12H19N3O13P2 + UDP-N-acetyl-D-glucosamine + 45 UDPglucose + H2O + UDP-N-acetyl-D-mannosamine → 45 CMP C9H12N3O8P + Glycerol teichoic acid n45 unlinked glucose substituted C421H749N2O464P46 + 91 H+ + 46 UDP C9H11N2O12P2 + UMP C9H11N2O9P | cytosol | - | - | -
Lipoteichoic acid synthesis  n24   unliked  D alanine substituted | 2400 ATP C10H12N5O13P3 + Diglucosyl 1 2 diacylglycerol C4636H8672O1500 + 2400 CDPglycerol C12H19N3O13P2 + 2400 H2O + 2400 D-Alanine → 2400 CMP C9H12N3O8P + 2400 AMP C10H12N5O7P + 4800 H+ + 2400 Diphosphate + Lipoteichoic acid n24 linked D alanine substituted C19036H39872N2400O18300P2400 | cytosol | - | - | -
Glycerol teichoic acid  n45   unlinked  D ala substituted | 45 ATP C10H12N5O13P3 + 45 CDPglycerol C12H19N3O13P2 + UDP-N-acetyl-D-glucosamine + 45 H2O + UDP-N-acetyl-D-mannosamine + 45 D-Alanine → 45 CMP C9H12N3O8P + 45 AMP C10H12N5O7P + 91 H+ + 45 Diphosphate + UDP C9H11N2O12P2 + UMP C9H11N2O9P + 1.000000 | cytosol | - | - | -
Glycerol teichoic acid  n45   unlinked  unsubstituted | 45 CDPglycerol C12H19N3O13P2 + UDP-N-acetyl-D-glucosamine + UDP-N-acetyl-D-mannosamine → 45 CMP C9H12N3O8P + 46 H+ + UDP C9H11N2O12P2 + Glycerol teichoic acid n45 unlinked unsubstituted C151H297N2O238P46 + UMP C9H11N2O9P | cytosol | - | - | -

Subsystem: Cell wall